A KEGG organism pathway
Organism: Escherichia coli O157:H7 Sakai (EHEC) (Prokaryotes > Bacteria > Enterobacteria > Escherichia)
Derived from the reference map by orthology, which does not show that the pathway is active here.

## Reaction sequence 1 (genes listed for only part of it)
1. Pyruvate => (R)-2-Methylmalate. Reaction R07399. No gene is listed for this step.
2. (R)-2-Methylmalate <=> 2-Methylmaleate. (R)-2-Methylmalate <=> 2-Methylmaleate + H2O (R03896, EC 4.2.1.35). Catalysed by 3-isopropylmalate/(R)-2-methylmalate dehydratase large subunit: leuC (ECs_0076); 3-isopropylmalate/(R)-2-methylmalate dehydratase small subunit: leuD (ECs_0075).
3. 2-Methylmaleate <=> D-erythro-3-Methylmalate. 2-Methylmaleate + H2O <=> D-erythro-3-Methylmalate (R03898, EC 4.2.1.35). Catalysed by 3-isopropylmalate/(R)-2-methylmalate dehydratase large subunit: leuC; 3-isopropylmalate/(R)-2-methylmalate dehydratase small subunit: leuD.
4. D-erythro-3-Methylmalate <=> 2-Oxobutanoate. 2-Oxobutanoate + CO2 + NADH + H+ <=> D-erythro-3-Methylmalate + NAD+ (R00994, EC 1.1.1.85). Catalysed by 3-isopropylmalate dehydrogenase: leuB (ECs_0077).

## Further reactions
Pyruvate => (S)-2-Acetolactate. (S)-2-Acetolactate + CO2 <=> 2 Pyruvate (R00226, EC 2.2.1.6). Catalysed by acetolactate synthase I/II/III large subunit: ilvI (ECs_0081), ilvB (ECs_4612), ilvG (ECs_4702); acetolactate synthase I/III small subunit: ilvH (ECs_0082), ilvN (ECs_4611); acetolactate synthase II small subunit: ilvM (ECs_4703).
L-threo-3-Methylaspartate <=> L-Glutamate (R00262, EC 5.4.99.1). Catalysed by methylaspartate mutase sigma subunit: ECs_0764; methylaspartate mutase epsilon subunit: ECs_0762.
Itaconate <=> Itaconyl-CoA. ATP + Itaconate + CoA <=> ADP + Orthophosphate + Itaconyl-CoA (R02404, EC 6.2.1.5). Catalysed by succinyl-CoA synthetase alpha subunit: sucD (ECs_0754); succinyl-CoA synthetase beta subunit: sucC (ECs_0753).
L-threo-3-Methylaspartate => Mesaconate. L-threo-3-Methylaspartate <=> Mesaconate + Ammonia (R03696, EC 4.3.1.2). Catalysed by methylaspartate ammonia-lyase: ECs_0761.

The pathway described above: C5-Branched dibasic acid metabolism - Escherichia coli O157:H7 Sakai (EHEC)
KEGG pathway ecs00660
Class: Metabolism > Carbohydrate metabolism
